filtered-Reactions.tbl (DriesClose/Validation-PaRMMoSaHN): L-arginine degradation IX (arginine:pyruvate transaminase pathway)
Organism: an organism or community that the file does not name
3 reactions and 7 genes.

- Pyruvate + L-Arginine ⇌ L-Alanine + 2-Oxo-5-guanidinopentanoate in the cytosol. L-arginine:pyruvate aminotransferase (EC 2.6.1.84), encoded by EGBHEG_09735 or EGBHEG_10665.
- H+ + 2-Oxo-5-guanidinopentanoate → CO2 + 4-Guanidinobutanal in the cytosol. 2-oxo-5-Guanidinopentanoate carboxy-lyase (EC 4.1.1.75), encoded by EGBHEG_04425 or EGBHEG_23935.
- H2O + NAD + 4-Guanidinobutanal ⇌ 2 H+ + NADH + 4-Guanidinobutanoate in the cytosol. 4-Guanidinobutanal:NAD+ 1-oxidoreductase (EC 1.2.1.54), encoded by EGBHEG_04120 or EGBHEG_26430 or EGBHEG_26450.